Path2Models BMID000000142799: Amino sugar and nucleotide sugar metabolism
Organism: Lactobacillus buchneri CD034
26 reactions and 24 genes.
The model assigns no subsystems; reactions are grouped by the KEGG pathway of their KEGG reaction, so a group may be only a fragment of its pathway. Arrows are two-way because the pipeline did not curate directions.

1. UTP:alpha-D-glucose-1-phosphate uridylyltransferase, EC 2.7.7.9
   H(+) + diphosphate(3-) + UDP-D-glucose(2-) <=> H(+) + UTP (3-) + alpha-D-glucose 1-phosphate(2-)  (intracellular)
   Genes: LBUCD034_1461

2. alpha-D-Glucose 1-phosphate 1,6-phosphomutase, EC 5.4.2.10, 5.4.2.2, 5.4.2.5, 5.4.2.6, 5.4.2.8
   alpha-D-glucose 6-phosphate(2-) <=> alpha-D-glucose 1-phosphate(2-)  (intracellular)
   Genes: LBUCD034_2171

3. UDP-glucose:alpha-D-galactose-1-phosphate uridylyltransferase, EC 2.7.7.12
   alpha-D-galactose 1-phosphate(2-) + UDP-D-glucose(2-) <=> alpha-D-glucose 1-phosphate(2-) + UDP-alpha-D-galactose  (intracellular)
   Genes: LBUCD034_1512

4. UDP-glucose 4-epimerase, EC 5.1.3.2
   UDP-D-glucose(2-) <=> UDP-alpha-D-galactose  (intracellular)
   Genes: LBUCD034_1513

5. UTP:alpha-D-galactose-1-phosphate uridylyltransferase, EC 2.7.7.10
   H(+) + diphosphate(3-) + UDP-alpha-D-galactose <=> H(+) + UTP (3-) + alpha-D-galactose 1-phosphate(2-)  (intracellular)
   Genes: LBUCD034_1512

6. ATP:D-galactose 1-phosphotransferase, EC 2.7.1.6
   H(+) + alpha-D-galactose 1-phosphate(2-) + ADP <=> ATP + D-galactopyranose  (intracellular)
   Genes: LBUCD034_1514

7. UTP:N-acetyl-alpha-D-glucosamine-1-phosphate uridylyltransferase, EC 2.7.7.23
   H(+) + diphosphate(3-) + UDP-N-acetyl-alpha-D-glucosamine(2-) <=> H(+) + UTP (3-) + N-acetyl-alpha-D-glucosamine 1-phosphate(2-)  (intracellular)
   Genes: LBUCD034_1653

8. Acetyl-CoA:D-glucosamine-1-phosphate N-acetyltransferase, EC 2.3.1.157
   H(+) + CoA + N-acetyl-alpha-D-glucosamine 1-phosphate(2-) <=> acetyl-CoA(4-) + alpha-D-glucosamine 1-phosphate(1-)  (intracellular)
   Genes: LBUCD034_1653

9. acetyl-CoA:D-glucosamine-6-phosphate N-acetyltransferase, EC 2.3.1.4
   H(+) + CoA + N-acetyl-D-glucosamine 6-phosphate <=> acetyl-CoA(4-) + 2-ammonio-2-deoxy-D-glucopyranose 6-phosphate(1-)  (intracellular)
   Genes: LBUCD034_1554

10. L-glutamine:D-fructose-6-phosphate isomerase (deaminating), EC 2.6.1.16
   L-glutamine zwitterion + beta-D-fructofuranose 6-phosphate(2-) <=> 2-ammonio-2-deoxy-D-glucopyranose 6-phosphate(1-) + L-glutamate  (intracellular)
   Genes: LBUCD034_1425 or LBUCD034_1664

11. N-Acetyl-D-glucosamine-6-phosphate amidohydrolase, EC 3.5.1.25
   H2O + N-acetyl-D-glucosamine 6-phosphate <=> acetate + 2-ammonio-2-deoxy-D-glucopyranose 6-phosphate(1-)  (intracellular)
   Genes: LBUCD034_1554

12. D-Glucosamine 1-phosphate 1,6-phosphomutase, EC 5.4.2.10, 5.4.2.2
   alpha-D-glucosamine 1-phosphate(1-) <=> 2-ammonio-2-deoxy-D-glucopyranose 6-phosphate(1-)  (intracellular)
   Genes: LBUCD034_1426

13. D-glucosamine-6-phosphate aminohydrolase (ketol isomerizing), EC 3.5.99.6
   H2O + 2-ammonio-2-deoxy-D-glucopyranose 6-phosphate(1-) <=> NH4(+) + beta-D-fructofuranose 6-phosphate(2-)  (intracellular)
   Genes: LBUCD034_1664 or LBUCD034_1425

14. alpha-D-Glucose 6-phosphate ketol-isomerase, EC 5.3.1.9
   beta-D-fructofuranose 6-phosphate(2-) <=> alpha-D-glucose 6-phosphate(2-)  (intracellular)
   Genes: LBUCD034_2341 or LBUCD034_p0046

15. ATP:alpha-D-glucose 6-phosphotransferase, EC 2.7.1.1, 2.7.1.2
   H(+) + alpha-D-glucose 6-phosphate(2-) + ADP <=> ATP + alpha-D-glucose  (intracellular)
   Genes: LBUCD034_1300 or LBUCD034_2113

16. Polyphosphate:D-glucose 6-phosphotransferase, EC 2.7.1.63
   an oligophosphate + alpha-D-glucose <=> an oligophosphate + alpha-D-glucose 6-phosphate(2-)  (intracellular)
   Genes: LBUCD034_1300 or LBUCD034_2113

17. ATP:D-fructose 6-phosphotransferase, EC 2.7.1.1, 2.7.1.4
   H(+) + ADP + beta-D-fructofuranose 6-phosphate(2-) <=> beta-D-fructofuranose + ATP  (intracellular)
   Genes: LBUCD034_p0050

18. Protein-N(pai)-phosphohistidine:sugar N(pai)-phosphotransferase, EC 2.7.1.69
   2 H(+) + D-mannopyranose 6-phosphate(2-) + Protein histidine <=> D-mannopyranose + Protein N(pi)-phospho-L-histidine  (intracellular)
   Genes: LBUCD034_1537 or LBUCD034_1538 or LBUCD034_1540

19. ATP:D-mannose 6-phosphotransferase, EC 2.7.1.1, 2.7.1.7
   H(+) + D-mannopyranose 6-phosphate(2-) + ADP <=> D-mannopyranose + ATP  (intracellular)
   Genes: LBUCD034_1537 or LBUCD034_1538 or LBUCD034_1540

20. UDP-N-acetyl-D-glucosamine 2-epimerase, EC 3.2.1.-, 3.2.1.183, 5.1.3.14
   H2O + UDP-N-acetyl-alpha-D-glucosamine(2-) <=> H(+) + UDP + N-acetyl-alpha-D-mannosamine  (intracellular)
   Genes: LBUCD034_1709

21. UDP-N-acetyl-D-glucosamine 2-epimerase, EC 5.1.3.14
   UDP-N-acetyl-alpha-D-glucosamine(2-) <=> UDP-N-acetyl-alpha-D-mannosamine  (intracellular)
   Genes: LBUCD034_1709

22. Phosphoenolpyruvate:UDP-N-acetyl-D-glucosamine 1-carboxyvinyl-transferase, EC 2.5.1.7
   UDP-N-acetyl-alpha-D-glucosamine(2-) + phosphoenolpyruvate <=> UDP-N-acetyl-3-O-(1-carboxylatovinyl)-alpha-D-glucosamine + phosphate  (intracellular)
   Genes: LBUCD034_1001 or LBUCD034_1642

23. UDP-N-acetylmuramate:NADP+ oxidoreductase, EC 1.1.1.158
   H(+) + NADH(2-) + UDP-N-acetyl-3-O-(1-carboxylatovinyl)-alpha-D-glucosamine <=> UDP-N-acetyl-alpha-D-muramate + NAD(+)  (intracellular)
   Genes: LBUCD034_1432

24. UDP-N-acetylmuramate:NADP+ oxidoreductase, EC 1.1.1.158
   H(+) + UDP-N-acetyl-3-O-(1-carboxylatovinyl)-alpha-D-glucosamine + NADPH <=> NADP(+) + UDP-N-acetyl-alpha-D-muramate  (intracellular)
   Genes: LBUCD034_1432

25. chitobiose N-acetylglucosaminohydrolase, EC 3.2.1.52
   N,N'-diacetylchitobiose + H2O <=> 2 N-acetyl-D-glucosamine  (intracellular)
   Genes: LBUCD034_0203

26. alpha-L-arabinan arabinofuranohydrolase, EC 3.2.1.55
   H2O + Arabinan <=> L-arabinopyranose + Arabinan  (intracellular)
   Genes: LBUCD034_2044